Zeatin biosynthesis in Escherichia coli H263
Subsystem of AGORA2 Escherichia coli H263, a genome-scale metabolic model of Escherichia coli H263, version 2.01. It holds 3 reactions and 3 genes.

reaction | equation | compartment | EC | gene rule | PMID
2IPDPIPT: 2-Isopentenyl-diphosphate:ATP delta2-isopentenyltransferase | ATP + Dimethylallyl diphosphate + H+ <-> Isopentenyladenosine-5-triphosphate + Diphosphate | cytosol | - | ERLG_RS19270 or WP_000764750.1 | -
ASAL: O-Acetyl-L-serine acetate-lyase (adding N6-substituted adenine) | O-Acetyl-L-serine + trans-Zeatin <-> Acetate + H+ + Lupinate | cytosol | - | WP_001109195.1 | -
IPDPIPT: 2-Isopentenyl-diphosphate:ADP delta2-isopentenyltransferase | ADP + Dimethylallyl diphosphate + H+ <-> Isopnetenyladenosine-5-diphosphate + Diphosphate | cytosol | - | WP_000764750.1 or ERLG_RS19270 | -

Genes: ERLG_RS19270, WP_000764750.1, WP_001109195.1